EMBL GEMs Campylobacter lari RM2100 RM2100 ATCC BAA 1060D: TCA cycle
Organism: Campylobacter lari RM2100 RM2100 ATCC BAA 1060D
4 reactions and 10 genes.
The model file names no subsystems; reactions are grouped by the subsystem or pathway that their identifiers have in BiGG, VMH, KEGG or MetaCyc, so a group may be only a fragment of its pathway.

1. 2-oxoglutarate synthase (rev) (OOR3r), EC 1.2.7.3
   2-Oxoglutarate + Coenzyme A + H+ + Oxidized ferredoxin => CO2 + Succinyl-CoA + Reduced ferredoxin  (cytosol)
   Genes: WP_012661524.1 and WP_012661525.1 and WP_012661526.1 and WP_039668439.1

2. Pyruvate carboxylase (PC), EC 6.4.1.1
   ATP + Bicarbonate + Pyruvate => ADP + H+ + Oxaloacetate + Phosphate  (cytosol)
   Genes: WP_012661303.1 or (WP_012661303.1 and WP_012661902.1)

3. FRD5, EC 1.3.99.1
   Fumarate + Menaquinol 6 => Succinate + Menaquinone 6  (cytosol)
   Genes: WP_012661076.1 and WP_012661078.1 and WP_041570261.1

4. MDH4, EC 1.1.99.16
   L-Malate + Menaquinone 6 => Oxaloacetate + Menaquinol 6  (cytosol)
   Genes: WP_012661211.1